Cardiolipin Biosynthesis CL(18:1(11Z)/18:3(6Z,9Z,12Z)/20:0/20:4(8Z,11Z,14Z,17Z)) (SMP0085151, PW086169)

Organism: Caenorhabditis elegans
Category: Metabolite Pathway / Metabolic

Summary:
Cardiolipin (CL) is an important component of the inner mitochondrial membrane where it constitutes about 20% of the total lipid composition. It is essential for the optimal function of numerous enzymes that are involved in mitochondrial energy metabolism (Wikipedia). Cardiolipin biosynthesis occurs mainly in the mitochondria, but there also exists an alternative synthesis route for CDP-diacylglycerol that takes place in the endoplasmic reticulum. This second route may supplement this pathway. All membrane-localized enzymes are coloured dark green in the image. First, dihydroxyacetone phosphate (or glycerone phosphate) from glycolysis is used by the cytosolic enzyme glycerol-3-phosphate dehydrogenase [NAD(+)] to synthesize sn-glycerol 3-phosphate. Second, the mitochondrial outer membrane enzyme glycerol-3-phosphate acyltransferase esterifies an acyl-group to the sn-1 position of sn-glycerol 3-phosphate to form 1-acyl-sn-glycerol 3-phosphate (lysophosphatidic acid or LPA). Third, the enzyme 1-acyl-sn-glycerol-3-phosphate acyltransferase converts LPA into phosphatidic acid (PA or 1,2-diacyl-sn-glycerol 3-phosphate) by esterifying an acyl-group to the sn-2 position of the glycerol backbone. PA is then transferred to the inner mitochondrial membrane to continue cardiolipin synthesis. Fourth, magnesium-dependent phosphatidate cytidylyltransferase catalyzes the conversion of PA into CDP-diacylglycerol. Fifth, CDP-diacylglycerol--glycerol-3-phosphate 3-phosphatidyltransferase synthesizes phosphatidylglycerophosphate (PGP). Sixth, phosphatidylglycerophosphatase and protein-tyrosine phosphatase dephosphorylates PGP to form phosphatidylglycerol (PG). Last, cardiolipin synthase catalyzes the synthesis of cardiolipin by transferring a phosphatidyl group from a second CDP-diacylglycerol to PG.

Steps:
1. NADH + Dihydroxyacetone phosphate + Hydrogen Ion => NAD + Glycerol 3-phosphate; enzyme: Glycerol-3-phosphate dehydrogenase [NAD(+)], cytoplasmic (gpdh-2)
2. Glycerol 3-phosphate + cis-Vaccenoyl-CoA => Coenzyme A + LPA(18:1(11Z)/0:0); enzyme: Probable glycerol-3-phosphate acyltransferase, mitochondrial (acl-6)
3. gamma-Linolenoyl-CoA + LPA(18:1(11Z)/0:0) => Coenzyme A + PA(18:1(11Z)/18:3(6Z,9Z,12Z)); enzyme: Putative 1-acyl-sn-glycerol-3-phosphate acyltransferase acl-1 (acl-1)
4. Transport: PA(18:1(11Z)/18:3(6Z,9Z,12Z)) [Mitochondrial Outer Membrane] => PA(18:1(11Z)/18:3(6Z,9Z,12Z)) [Mitochondrial Inner Membrane]
5. PA(18:1(11Z)/18:3(6Z,9Z,12Z)) + Cytidine triphosphate => Pyrophosphate + CDP-DG(18:1(11Z)/18:3(6Z,9Z,12Z)); enzyme: Phosphatidate cytidylyltransferase (cdgs-1); EC 2.7.7.41
6. CDP-DG(18:1(11Z)/18:3(6Z,9Z,12Z)) + Glycerol 3-phosphate => PGP(18:1(11Z)/18:3(6Z,9Z,12Z)) + Cytidine monophosphate; enzyme: CDP-diacylglycerol--glycerol-3-phosphate 3-phosphatidyltransferase (pgs-1); EC 2.7.8.5
7. PGP(18:1(11Z)/18:3(6Z,9Z,12Z)) + Water => PG(18:1(11Z)/18:3(6Z,9Z,12Z)) + Phosphate; enzyme: Uncharacterized protein (F13D11.3)
8. PG(18:1(11Z)/18:3(6Z,9Z,12Z)) + CDP-DG(20:0/20:4(8Z,11Z,14Z,17Z)) => Cytidine monophosphate + CL(18:1(11Z)/18:3(6Z,9Z,12Z)/20:0/20:4(8Z,11Z,14Z,17Z)); enzyme: Probable cardiolipin synthase (CMP-forming) (crls-1)

Linked pathways:
Glycolysis via Dihydroxyacetone phosphate

Proteins:
Probable glycerol-3-phosphate dehydrogenase 2 (gpdh-2, P34517); Probable cardiolipin synthase (CMP-forming) (crls-1, O01916); Uncharacterized protein (F13D11.3, Q19388); CDP-diacylglycerol--glycerol-3-phosphate 3-phosphatidyltransferase (pgs-1, Q9BL79); Phosphatidate cytidylyltransferase (cdgs-1, P53439); Putative 1-acyl-sn-glycerol-3-phosphate acyltransferase acl-1 (acl-1, Q93841); Probable glycerol-3-phosphate acyltransferase, mitochondrial (acl-6, Q22949)

Metabolites:
CDP-DG(18:1(11Z)/18:3(6Z,9Z,12Z)); CDP-DG(20:0/20:4(8Z,11Z,14Z,17Z)); CL(18:1(11Z)/18:3(6Z,9Z,12Z)/20:0/20:4(8Z,11Z,14Z,17Z)); Coenzyme A; Cytidine monophosphate; Cytidine triphosphate; Dihydroxyacetone phosphate; Glycerol 3-phosphate; Hydrogen Ion; LPA(18:1(11Z)/0:0); NAD; NADH; PA(18:1(11Z)/18:3(6Z,9Z,12Z)); PG(18:1(11Z)/18:3(6Z,9Z,12Z)); PGP(18:1(11Z)/18:3(6Z,9Z,12Z)); Phosphate; Pyrophosphate; Water; cis-Vaccenoyl-CoA; gamma-Linolenoyl-CoA

References:
PMID 22409430, PMID 28978773, PMID 26121959, PMID 7906398, PMID 9851916, PMID 24449268